# Lysine biosynthesis - Bradyrhizobium sp. CCGE-LA001
KEGG pathway brc00300
Organism: Bradyrhizobium sp. CCGE-LA001 (Prokaryotes > Bacteria > Alphaproteobacteria > Bradyrhizobium)
The steps and any description are KEGG's general ones. This genome's genes are matched to them by orthology.
Only part of this genome's gene assignments is listed here.
Class: Metabolism > Amino acid metabolism

## Lysine biosynthesis, succinyl-DAP pathway, aspartate => lysine (module M00016, complete in this genome)
1. L-Aspartate => 4-Phospho-L-aspartate. ATP + L-Aspartate <=> ADP + 4-Phospho-L-aspartate (R00480, EC 2.7.2.4). Catalysed by aspartate kinase: BCCGELA001_02760.
2. 4-Phospho-L-aspartate => L-Aspartate 4-semialdehyde. L-Aspartate 4-semialdehyde + Orthophosphate + NADP+ <=> 4-Phospho-L-aspartate + NADPH + H+ (R02291, EC 1.2.1.11). Catalysed by aspartate-semialdehyde dehydrogenase: BCCGELA001_01695, BCCGELA001_19885.
3. L-Aspartate 4-semialdehyde => (2S,4S)-4-Hydroxy-2,3,4,5-tetrahydrodipicolinate. L-Aspartate 4-semialdehyde + Pyruvate <=> (2S,4S)-4-Hydroxy-2,3,4,5-tetrahydrodipicolinate + H2O (R10147, EC 4.3.3.7). Catalysed by 4-hydroxy-tetrahydrodipicolinate synthase: BCCGELA001_04040, BCCGELA001_06970, BCCGELA001_07310, BCCGELA001_09170, BCCGELA001_16175, BCCGELA001_21520, BCCGELA001_22370.
4. (2S,4S)-4-Hydroxy-2,3,4,5-tetrahydrodipicolinate => 2,3,4,5-Tetrahydrodipicolinate. 2,3,4,5-Tetrahydrodipicolinate + NAD+ + H2O <=> (2S,4S)-4-Hydroxy-2,3,4,5-tetrahydrodipicolinate + NADH + H+ (R04198, EC 1.17.1.8). Catalysed by 4-hydroxy-tetrahydrodipicolinate reductase: BCCGELA001_00720. Alternatively: 2,3,4,5-Tetrahydrodipicolinate + NADP+ + H2O <=> (2S,4S)-4-Hydroxy-2,3,4,5-tetrahydrodipicolinate + NADPH + H+ (R04199, EC 1.17.1.8). Catalysed by 4-hydroxy-tetrahydrodipicolinate reductase: BCCGELA001_00720.
5. 2,3,4,5-Tetrahydrodipicolinate => N-Succinyl-2-L-amino-6-oxoheptanedioate. Succinyl-CoA + 2,3,4,5-Tetrahydrodipicolinate + H2O <=> CoA + N-Succinyl-2-L-amino-6-oxoheptanedioate (R04365, EC 2.3.1.117). Catalysed by 2,3,4,5-tetrahydropyridine-2,6-dicarboxylate N-succinyltransferase: BCCGELA001_03815.
6. N-Succinyl-2-L-amino-6-oxoheptanedioate <=> N-Succinyl-LL-2,6-diaminoheptanedioate. N-Succinyl-LL-2,6-diaminoheptanedioate + 2-Oxoglutarate <=> N-Succinyl-2-L-amino-6-oxoheptanedioate + L-Glutamate (R04475, EC 2.6.1.17). Catalysed by acetylornithine/N-succinyldiaminopimelate aminotransferase: argD (BCCGELA001_19615), BCCGELA001_34140; N-succinyldiaminopimelate aminotransferase: BCCGELA001_01070, BCCGELA001_15810.
7. N-Succinyl-LL-2,6-diaminoheptanedioate => LL-2,6-Diaminoheptanedioate. N-Succinyl-LL-2,6-diaminoheptanedioate + H2O <=> Succinate + LL-2,6-Diaminoheptanedioate (R02734, EC 3.5.1.18). Catalysed by succinyl-diaminopimelate desuccinylase: BCCGELA001_03805.
8. LL-2,6-Diaminoheptanedioate <=> meso-2,6-Diaminoheptanedioate (R02735, EC 5.1.1.7). Catalysed by diaminopimelate epimerase: BCCGELA001_01815.
9. meso-2,6-Diaminoheptanedioate => L-Lysine. meso-2,6-Diaminoheptanedioate <=> L-Lysine + CO2 (R00451, EC 4.1.1.20). Catalysed by diaminopimelate decarboxylase: BCCGELA001_04885.

## Further reactions
- meso-2,6-Diaminoheptanedioate => UDP-N-acetylmuramoyl-L-alanyl-gamma-D-glutamyl-meso-2,6-diaminopimelate. ATP + UDP-N-acetylmuramoyl-L-alanyl-D-glutamate + meso-2,6-Diaminoheptanedioate <=> ADP + Orthophosphate + UDP-N-acetylmuramoyl-L-alanyl-gamma-D-glutamyl-meso-2,6-diaminopimelate (R02788, EC 6.3.2.13). Catalysed by UDP-N-acetylmuramoyl-L-alanyl-D-glutamate--2,6-diaminopimelate ligase: BCCGELA001_09950.
- UDP-N-acetylmuramoyl-L-alanyl-gamma-D-glutamyl-meso-2,6-diaminopimelate => UDP-N-acetylmuramoyl-L-alanyl-D-glutamyl-6-carboxy-L-lysyl-D-alanyl-D-alanine. ATP + UDP-N-acetylmuramoyl-L-alanyl-gamma-D-glutamyl-meso-2,6-diaminopimelate + D-Alanyl-D-alanine <=> ADP + Orthophosphate + UDP-N-acetylmuramoyl-L-alanyl-D-glutamyl-6-carboxy-L-lysyl-D-alanyl-D-alanine (R04617, EC 6.3.2.10). Catalysed by UDP-N-acetylmuramoyl-tripeptide--D-alanyl-D-alanine ligase: BCCGELA001_09955.
- L-Homoserine <=> L-Aspartate 4-semialdehyde. L-Homoserine + NAD+ <=> L-Aspartate 4-semialdehyde + NADH + H+ (R01773, EC 1.1.1.3). Catalysed by homoserine dehydrogenase: BCCGELA001_18225.
- L-Homoserine <=> L-Aspartate 4-semialdehyde. L-Homoserine + NADP+ <=> L-Aspartate 4-semialdehyde + NADPH + H+ (R01775, EC 1.1.1.3). Catalysed by homoserine dehydrogenase: BCCGELA001_18225.

## Modules complete in this genome
- Lysine biosynthesis, succinyl-DAP pathway, aspartate => lysine (M00016)
